ModelinRefCondition_sqdg181_9_c (bgoli/cbmpy-dev): Cell Envelope Biosynthesis
Organism: an organism or community that the file does not name
70 reactions.
The model file names no subsystems; reactions are grouped by the subsystem or pathway that their identifiers have in BiGG, VMH, KEGG or MetaCyc, so a group may be only a fragment of its pathway.

- L-Glutamine + D-Fructose 6-phosphate => L-Glutamate + D-Glucosamine 6-phosphate in the cytosol. glutamine-fructose-6-phosphate transaminase (EC 2.6.1.16), no gene assigned.
- D-Glucosamine 1-phosphate <=> D-Glucosamine 6-phosphate in the cytosol. phosphoglucosamine mutase (EC 5.4.2.10), no gene assigned.
- D-Glutamate <=> L-Glutamate in the cytosol. glutamate racemase (EC 5.1.1.3), no gene assigned.
- H+ + NADPH + Acetoacetyl-ACP <=> (3R)-3-Hydroxyacyl-[acyl-carrier protein] + NADP+ in the cytosol. 3-oxoacyl-[acyl-carrier-protein] reductase (n-C4_0) (EC 1.1.1.100), no gene assigned.
- (3R)-3-Hydroxyacyl-[acyl-carrier protein] => H2O + But-2-enoyl-[acyl-carrier protein] in the cytosol. 3-hydroxyacyl-[acyl-carrier-protein] dehydratase (n-C4_0) (EC 4.2.1.58), no gene assigned.
- H+ + But-2-enoyl-[acyl-carrier protein] + NADPH => NADP+ + Butyryl-ACP (n-C4_0ACP) in the cytosol. enoyl-[acyl-carrier-protein] reductase (NADPH) (n-C4_0) (EC 2.3.1.86), no gene assigned.
- H+ + Malonyl-[acyl-carrier protein] + Butyryl-ACP (n-C4_0ACP) => CO2 + 3-Oxohexanoyl-[acyl-carrier protein] + acyl carrier protein in the cytosol. 3-oxoacyl-[acyl-carrier-protein] synthase (n-C6_0) (EC 2.3.1.86), no gene assigned.
- H+ + NADPH + 3-Oxohexanoyl-[acyl-carrier protein] <=> (R)-3-Hydroxyhexanoyl-[acyl-carrier protein] + NADP+ in the cytosol. 3-oxoacyl-[acyl-carrier-protein] reductase (n-C6_0) (EC 1.1.1.100, 2.3.1.-, 2.3.1.85), no gene assigned.
- (R)-3-Hydroxyhexanoyl-[acyl-carrier protein] => H2O + trans-Hex-2-enoyl-[acyl-carrier protein] in the cytosol. 3-hydroxyacyl-[acyl-carrier-protein] dehydratase (n-C6_0) (EC 2.3.1.-, 2.3.1.85, 2.3.1.86), no gene assigned.
- H+ + trans-Hex-2-enoyl-[acyl-carrier protein] + NADPH => NADP+ + Hexanoyl-ACP (n-C6_0ACP) in the cytosol. enoyl-[acyl-carrier-protein] reductase (NADPH) (n-C6_0) (EC 2.3.1.86), no gene assigned.
- H+ + Malonyl-[acyl-carrier protein] + Hexanoyl-ACP (n-C6_0ACP) => CO2 + 3-Oxooctanoyl-[acyl-carrier protein] + acyl carrier protein in the cytosol. 3-oxoacyl-[acyl-carrier-protein] synthase (n-C8_0) (EC 2.3.1.86), no gene assigned.
- H+ + NADPH + 3-Oxooctanoyl-[acyl-carrier protein] <=> (R)-3-Hydroxyoctanoyl-[acyl-carrier protein] + NADP+ in the cytosol. 3-oxoacyl-[acyl-carrier-protein] reductase (n-C8_0) (EC 1.1.1.100, 2.3.1.-, 2.3.1.85), no gene assigned.
- (R)-3-Hydroxyoctanoyl-[acyl-carrier protein] => H2O + trans-Oct-2-enoyl-[acyl-carrier protein] in the cytosol. 3-hydroxyacyl-[acyl-carrier-protein] dehydratase (n-C8_0) (EC 2.3.1.-, 2.3.1.85, 2.3.1.86), no gene assigned.
- H+ + trans-Oct-2-enoyl-[acyl-carrier protein] + NADPH => NADP+ + Octanoyl-ACP (n-C8_0ACP) in the cytosol. enoyl-[acyl-carrier-protein] reductase (NADPH) (n-C8_0) (EC 2.3.1.86), no gene assigned.
- H+ + Malonyl-[acyl-carrier protein] + Octanoyl-ACP (n-C8_0ACP) => CO2 + 3-Oxodecanoyl-[acyl-carrier protein] + acyl carrier protein in the cytosol. 3-oxoacyl-[acyl-carrier-protein] synthase (n-C10_0) (EC 2.3.1.86), no gene assigned.
- H+ + 3-Oxodecanoyl-[acyl-carrier protein] + NADPH <=> (R)-3-Hydroxydecanoyl-[acyl-carrier protein] + NADP+ in the cytosol. 3-oxoacyl-[acyl-carrier-protein] reductase (n-C10_0) (EC 1.1.1.100, 2.3.1.-, 2.3.1.85), no gene assigned.
- (R)-3-Hydroxydecanoyl-[acyl-carrier protein] => H2O + trans-Dec-2-enoyl-[acyl-carrier protein] in the cytosol. 3-hydroxyacyl-[acyl-carrier-protein] dehydratase (n-C10_0) (EC 2.3.1.-, 2.3.1.85, 2.3.1.86), no gene assigned.
- H+ + trans-Dec-2-enoyl-[acyl-carrier protein] + NADPH => NADP+ + Decanoyl-ACP (n-C10_0ACP) in the cytosol. enoyl-[acyl-carrier-protein] reductase (NADPH) (n-C10_0) (EC 2.3.1.86), no gene assigned.
- H+ + Malonyl-[acyl-carrier protein] + Decanoyl-ACP (n-C10_0ACP) => CO2 + 3-Oxododecanoyl-[acyl-carrier protein] + acyl carrier protein in the cytosol. 3-oxoacyl-[acyl-carrier-protein] synthase (n-C12_0) (EC 2.3.1.86), no gene assigned.
- H+ + NADPH + 3-Oxododecanoyl-[acyl-carrier protein] <=> (R)-3-Hydroxydodecanoyl-[acyl-carrier protein] + NADP+ in the cytosol. 3-oxoacyl-[acyl-carrier-protein] reductase (n-C12_0) (EC 1.1.1.100, 2.3.1.-, 2.3.1.85), no gene assigned.
- (R)-3-Hydroxydodecanoyl-[acyl-carrier protein] => H2O + trans-Dodec-2-enoyl-[acyl-carrier protein] in the cytosol. 3-hydroxyacyl-[acyl-carrier-protein] dehydratase (n-C12_0) (EC 2.3.1.-, 2.3.1.85, 2.3.1.86), no gene assigned.
- H+ + trans-Dodec-2-enoyl-[acyl-carrier protein] + NADPH => NADP+ + Dodecanoyl-ACP (n-C12_0ACP) in the cytosol. enoyl-[acyl-carrier-protein] reductase (NADPH) (n-C12_0) (EC 2.3.1.86), no gene assigned.
- H+ + Malonyl-[acyl-carrier protein] + Dodecanoyl-ACP (n-C12_0ACP) => CO2 + 3-Oxotetradecanoyl-[acyl-carrier protein] + acyl carrier protein in the cytosol. 3-oxoacyl-[acyl-carrier-protein] synthase (n-C14_0) (EC 2.3.1.86), no gene assigned.
- H+ + NADPH + 3-Oxotetradecanoyl-[acyl-carrier protein] => (R)-3-Hydroxytetradecanoyl-[acyl-carrier protein] + NADP+ in the cytosol. 3-oxoacyl-[acyl-carrier-protein] reductase (n-C14_0) (EC 1.1.1.100, 2.3.1.-, 2.3.1.85), no gene assigned.
- (R)-3-Hydroxytetradecanoyl-[acyl-carrier protein] => H2O + trans-Tetradec-2-enoyl-[acyl-carrier protein] in the cytosol. 3-hydroxyacyl-[acyl-carrier-protein] dehydratase (n-C14_0) (EC 2.3.1.-, 2.3.1.85, 2.3.1.86), no gene assigned.
- H+ + trans-Tetradec-2-enoyl-[acyl-carrier protein] + NADPH => NADP+ + Myristoyl-ACP (n-C14_0ACP) in the cytosol. enoyl-[acyl-carrier-protein] reductase (NADPH) (n-C14_0) (EC 2.3.1.86), no gene assigned.
- H+ + Malonyl-[acyl-carrier protein] + Myristoyl-ACP (n-C14_0ACP) => CO2 + 3-Oxohexadecanoyl-[acyl-carrier protein] + acyl carrier protein in the cytosol. 3-oxoacyl-[acyl-carrier-protein] synthase (n-C16_0) (EC 2.3.1.86), no gene assigned.
- H+ + NADPH + 3-Oxohexadecanoyl-[acyl-carrier protein] <=> R-3-hydroxypalmitoyl-[acyl-carrier protein] + NADP+ in the cytosol. 3-oxoacyl-[acyl-carrier-protein] reductase (n-C16_0) (EC 1.1.1.100, 2.3.1.-, 2.3.1.85), no gene assigned.
- R-3-hydroxypalmitoyl-[acyl-carrier protein] => H2O + trans-Hexadec-2-enoyl-[acyl-carrier protein] in the cytosol. 3-hydroxyacyl-[acyl-carrier-protein] dehydratase (n-C16_0) (EC 2.3.1.-, 2.3.1.85, 2.3.1.86), no gene assigned.
- H+ + trans-Hexadec-2-enoyl-[acyl-carrier protein] + NADPH => NADP+ + Palmitoyl-ACP (n-C16_0ACP) in the cytosol. enoyl-[acyl-carrier-protein] reductase (NADPH) (n-C16_0) (EC 1.3.1.10), no gene assigned.
- H+ + Malonyl-[acyl-carrier protein] + Palmitoyl-ACP (n-C16_0ACP) => CO2 + 3-Oxooctadecanoyl-[acyl-carrier protein] + acyl carrier protein in the cytosol. 3-oxoacyl-[acyl-carrier-protein] synthase (n-C18_0) (EC 2.3.1.41), no gene assigned.
- H+ + NADPH + 3-Oxooctadecanoyl-[acyl-carrier protein] => (R)-3-Hydroxyoctadecanoyl-[acyl-carrier protein] + NADP+ in the cytosol. 3-oxoacyl-[acyl-carrier-protein] reductase (n-C18_0) (EC 1.1.1.100), no gene assigned.
- (R)-3-Hydroxyoctadecanoyl-[acyl-carrier protein] => H2O + trans-octadec-2-enoyl-[acyl-carrier protein] in the cytosol. 3-hydroxyacyl-[acyl-carrier-protein] dehydratase (n-C18_0) (EC 2.3.1.-, 4.2.1.-, 4.2.1.61), no gene assigned.
- H+ + trans-octadec-2-enoyl-[acyl-carrier protein] + NADPH => NADP+ + Octadecanoyl-ACP (n-C18_0ACP) in the cytosol. enoyl-[acyl-carrier-protein] reductase (NADPH) (n-C18_0) (EC 1.3.1.10), no gene assigned.
- trans-Dec-2-enoyl-[acyl-carrier protein] <=> cis-dec-3-enoyl-[acyl-carrier protein] (n-C10_1) in the cytosol. trans-2-decenoyl-ACP isomerase, no gene assigned.
- H+ + Malonyl-[acyl-carrier protein] + cis-dec-3-enoyl-[acyl-carrier protein] (n-C10_1) => CO2 + 3-oxo-cis-dodec-5-enoyl-[acyl-carrier protein] + acyl carrier protein in the cytosol. 3-oxoacyl-[acyl-carrier-protein] synthase (n-C12_1) (EC 2.3.1.41), no gene assigned.
- H+ + NADPH + 3-oxo-cis-dodec-5-enoyl-[acyl-carrier protein] => (R)-3-hydroxy-cis-dodec-5-enoyl-[acyl-carrier protein] + NADP+ in the cytosol. 3-oxoacyl-[acyl-carrier-protein] reductase (n-C12_1) (EC 1.1.1.100), no gene assigned.
- (R)-3-hydroxy-cis-dodec-5-enoyl-[acyl-carrier protein] => H2O + trans-3-cis-5-dodecenoyl-[acyl-carrier protein] in the cytosol. 3-hydroxyacyl-[acyl-carrier-protein] dehydratase (n-C12_1) (EC 4.2.1.61), no gene assigned.
- H+ + trans-3-cis-5-dodecenoyl-[acyl-carrier protein] + NADPH => NADP+ + cis-dodec-5-enoyl-[acyl-carrier protein] (n-C12_1) in the cytosol. enoyl-[acyl-carrier-protein] reductase (NADPH) (n-C12_1) (EC 1.3.1.10), no gene assigned.
- H+ + Malonyl-[acyl-carrier protein] + cis-dodec-5-enoyl-[acyl-carrier protein] (n-C12_1) => CO2 + 3-oxo-cis-myristol-7-eoyl-[acyl-carrier protein] + acyl carrier protein in the cytosol. 3-oxoacyl-[acyl-carrier-protein] synthase (n-C14_1) (EC 2.3.1.41), no gene assigned.
- H+ + NADPH + 3-oxo-cis-myristol-7-eoyl-[acyl-carrier protein] => (R)-3-hydroxy-cis-myristol-7-eoyl-[acyl-carrier protein] + NADP+ in the cytosol. 3-oxoacyl-[acyl-carrier-protein] reductase (n-C14_1) (EC 1.1.1.100), no gene assigned.
- (R)-3-hydroxy-cis-myristol-7-eoyl-[acyl-carrier protein] => H2O + trans-3-cis-7-myristoleoyl-[acyl-carrier protein] in the cytosol. 3-hydroxyacyl-[acyl-carrier-protein] dehydratase (n-C14_1) (EC 4.2.1.61), no gene assigned.
- H+ + trans-3-cis-7-myristoleoyl-[acyl-carrier protein] + NADPH => NADP+ + cis-tetradec-7-enoyl-[acyl-carrier protein] (n-C14_1) in the cytosol. enoyl-[acyl-carrier-protein] reductase (NADPH) (n-C14_1) (EC 1.3.1.10), no gene assigned.
- H+ + Malonyl-[acyl-carrier protein] + cis-tetradec-7-enoyl-[acyl-carrier protein] (n-C14_1) => CO2 + 3-oxo-cis-palm-9-eoyl-[acyl-carrier protein] + acyl carrier protein in the cytosol. 3-oxoacyl-[acyl-carrier-protein] synthase (n-C16_1) (EC 2.3.1.41), no gene assigned.
- H+ + NADPH + 3-oxo-cis-palm-9-eoyl-[acyl-carrier protein] => (R)-3-hydroxy-cis-palm-9-eoyl-[acyl-carrier protein] + NADP+ in the cytosol. 3-oxoacyl-[acyl-carrier-protein] reductase (n-C16_1) (EC 1.1.1.100), no gene assigned.
- (R)-3-hydroxy-cis-palm-9-eoyl-[acyl-carrier protein] => H2O + trans-3-cis-9-palmitoleoyl-[acyl-carrier protein] in the cytosol. 3-hydroxyacyl-[acyl-carrier-protein] dehydratase (n-C16_1) (EC 4.2.1.61), no gene assigned.
- H+ + trans-3-cis-9-palmitoleoyl-[acyl-carrier protein] + NADPH => NADP+ + cis-hexadec-9-enoyl-[acyl-carrier protein] (n-C16_1) in the cytosol. enoyl-[acyl-carrier-protein] reductase (NADPH) (n-C16_1) (EC 1.3.1.10), no gene assigned.
- H+ + Malonyl-[acyl-carrier protein] + cis-hexadec-9-enoyl-[acyl-carrier protein] (n-C16_1) => CO2 + 3-oxo-cis-vacc-11-enoyl-[acyl-carrier protein] + acyl carrier protein in the cytosol. 3-oxoacyl-[acyl-carrier-protein] synthase (n-C18_1) (EC 2.3.1.179), no gene assigned.
- H+ + NADPH + 3-oxo-cis-vacc-11-enoyl-[acyl-carrier protein] => (R)-3-hydroxy-cis-vacc-11-enoyl-[acyl-carrier protein] + NADP+ in the cytosol. 3-oxoacyl-[acyl-carrier-protein] reductase (n-C18_1) (EC 1.1.1.100), no gene assigned.
- (R)-3-hydroxy-cis-vacc-11-enoyl-[acyl-carrier protein] => H2O + trans-3-cis-11-vacceoyl-[acyl-carrier protein] in the cytosol. 3-hydroxyacyl-[acyl-carrier-protein] dehydratase (n-C18_1) (EC 4.2.1.61), no gene assigned.
- H+ + trans-3-cis-11-vacceoyl-[acyl-carrier protein] + NADPH => NADP+ + cis-octadec-11-enoyl-[acyl-carrier protein] (n-C18_1) in the cytosol. enoyl-[acyl-carrier-protein] reductase (NADPH) (n-C18_1) (EC 1.3.1.10), no gene assigned.
- ATP + 2 D-Alanine <=> ADP + H+ + Phosphate + D-Alanyl-D-alanine in the cytosol. D-alanine-D-alanine ligase (reversible) (EC 6.3.2.4), no gene assigned.
- ATP + D-Alanyl-D-alanine + UDP-N-acetylmuramoyl-L-alanyl-D-gamma-glutamyl-meso-2,6-diaminopimelate => ADP + H+ + Phosphate + UDP-N-acetylmuramoyl-L-alanyl-D-glutamyl-meso-2,6-diaminopimeloyl-D-alanyl-D-alanine in the cytosol. UDP-N-acetylmuramoyl-L-alanyl-D-glutamyl-meso-2,6-diaminopimeloyl-D-alanyl-D-alanine synthetase (EC 6.3.2.10), no gene assigned.
- Undecaprenyl phosphate + UDP-N-acetylmuramoyl-L-alanyl-D-glutamyl-meso-2,6-diaminopimeloyl-D-alanyl-D-alanine => UMP + Undecaprenyl-diphospho-N-acetylmuramoyl-L-alanyl-D-glutamyl-meso-2,6-diaminopimeloyl-D-alanyl-D-alanine in the cytosol. phospho-N-acetylmuramoyl-pentapeptide-transferase (meso-2,6-diaminopimelate) (EC 2.7.8.13), no gene assigned.
- Undecaprenyl-diphospho-N-acetylmuramoyl-L-alanyl-D-glutamyl-meso-2,6-diaminopimeloyl-D-alanyl-D-alanine + UDP-N-acetyl-D-glucosamine => H+ + UDP + Undecaprenyl-diphospho-N-acetylmuramoyl-(N-acetylglucosamine)-L-ala-D-glu-meso-2,6-diaminopimeloyl-D-ala-D-ala in the cytosol. UDP-N-acetylglucosamine-N-acetylmuramyl-(pentapeptide)pyrophosphoryl-undecaprenol N-acetylglucosamine transferase (EC 2.4.1.227), no gene assigned.
- H+ + GDP + D-Mannose 1-phosphate => Phosphate + GDP-D-mannose in the cytosol. mannose-1-phosphate guanylyltransferase(GDP) (EC 2.7.7.22), no gene assigned.
- GDP-D-mannose => H2O + GDP-4-dehydro-6-deoxy-D-mannose in the cytosol. GDP-D-mannose dehydratase (EC 4.2.1.47), no gene assigned.
- H2O + Undecaprenyl diphosphate => H+ + Phosphate + Undecaprenyl phosphate in the cytosol. undecaprenyl-diphosphatase, no gene assigned.
- H+ + dTTP + D-Glucose 1-phosphate => Diphosphate + dTDPglucose in the cytosol. glucose-1-phosphate thymidylyltransferase (EC 2.7.7.24), no gene assigned.
- dTDPglucose => H2O + dTDP-4-dehydro-6-deoxy-D-glucose in the cytosol. dTDPglucose 4,6-dehydratase (EC 4.2.1.46), no gene assigned.
- dTDP-4-dehydro-6-deoxy-D-glucose => dTDP-4-dehydro-6-deoxy-L-mannose in the cytosol. dTDP-4-dehydrorhamnose 3,5-epimerase (EC 5.1.3.13), no gene assigned.
- H+ + NADPH + dTDP-4-dehydro-6-deoxy-L-mannose => NADP+ + dTDP-L-rhamnose in the cytosol. dTDP-4-dehydrorhamnose reductase (EC 1.1.1.133), no gene assigned.
- H2O + 1D-myo-Inositol 1-phosphate => Phosphate + myo-Inositol in the cytosol. myo-inositol 1-phosphatase (EC 3.1.3.25), no gene assigned.
- Acetyl-CoA + D-Glucosamine 1-phosphate => H+ + CoA + N-Acetyl-D-glucosamine 1-phosphate in the cytosol. glucosamine-1-phosphate N-acetyltransferase (EC 2.3.1.157, 2.3.1.4), no gene assigned.
- H+ + UTP + N-Acetyl-D-glucosamine 1-phosphate => Diphosphate + UDP-N-acetyl-D-glucosamine in the cytosol. UDP-N-acetylglucosamine diphosphorylase (EC 2.7.7.23), no gene assigned.
- Phosphoenolpyruvate + UDP-N-acetyl-D-glucosamine => Phosphate + UDP-N-acetyl-3-O-(1-carboxyvinyl)-D-glucosamine in the cytosol. UDP-N-acetylglucosamine 1-carboxyvinyltransferase (EC 2.5.1.7), no gene assigned.
- H+ + NADPH + UDP-N-acetyl-3-O-(1-carboxyvinyl)-D-glucosamine => NADP+ + UDP-N-acetylmuramate in the cytosol. UDP-N-acetylenolpyruvoylglucosamine reductase (EC 1.3.1.98), no gene assigned.
- ATP + L-Alanine + UDP-N-acetylmuramate => ADP + H+ + Phosphate + UDP-N-acetylmuramoyl-L-alanine in the cytosol. UDP-N-acetylmuramoyl-L-alanine synthetase (EC 6.3.2.8), no gene assigned.
- ATP + D-Glutamate + UDP-N-acetylmuramoyl-L-alanine => ADP + H+ + Phosphate + UDP-N-acetylmuramoyl-L-alanyl-D-glutamate in the cytosol. UDP-N-acetylmuramoyl-L-alanyl-D-glutamate synthetase (EC 6.3.2.9), no gene assigned.
- ATP + meso-2,6-Diaminoheptanedioate + UDP-N-acetylmuramoyl-L-alanyl-D-glutamate => ADP + H+ + Phosphate + UDP-N-acetylmuramoyl-L-alanyl-D-gamma-glutamyl-meso-2,6-diaminopimelate in the cytosol. UDP-N-acetylmuramoyl-L-alanyl-D-glutamyl-meso-2,6-diaminopimelate synthetase (EC 6.3.2.13), no gene assigned.